One subsystem of Path2Models BMID000000141774, a genome-scale metabolic model of Polaromonas sp. (strain JS666 / ATCC BAA-500): 6 reactions and 10 genes.
The model assigns no subsystems; reactions are grouped by the KEGG pathway of their KEGG reaction, so a group may be only a fragment of its pathway. Arrows are two-way because the pipeline did not curate directions.

- H(+) + beta-D-glucose 6-phosphate(2-) + ADP <=> ATP + D-glucopyranose in the intracellular. ATP:D-glucose 6-phosphotransferase (EC 2.7.1.1, 2.7.1.2), encoded by Bpro_4084.
- H2O + 1D-myo-inositol 3-phosphate(2-) <=> myo-inositol + phosphate in the intracellular. 1D-myo-Inositol 3-phosphate phosphohydrolase (EC 3.1.3.25), encoded by Bpro_3293.
- H(+) + dTDP-4-dehydro-6-deoxy-L-mannose(2-) + NADPH <=> NADP(+) + dTDP-6-deoxy-beta-L-mannose in the intracellular. dTDP-6-deoxy-L-talose:NADP+ 4-oxidoreductase (EC 1.1.1.133, 1.1.1.134), encoded by Bpro_4021 or MetaCyc_GHI4_4739_MONOMER.
- dTDP-4-dehydro-6-deoxy-L-mannose(2-) <=> dTDP-4-dehydro-6-deoxy-alpha-D-glucose in the intracellular. dTDP-4-dehydro-6-deoxy-D-glucose 3,5-epimerase (EC 5.1.3.13), encoded by Bpro_4017 or MetaCyc_GHI4_4735_MONOMER.
- H2O + dTDP-4-dehydro-6-deoxy-alpha-D-glucose <=> dTDP-alpha-D-glucose in the intracellular. dTDPglucose 4,6-hydro-lyase (EC 4.2.1.46), encoded by Bpro_4022 or MetaCyc_GHI4_4740_MONOMER.
- H(+) + diphosphate(3-) + dTDP-alpha-D-glucose <=> H(+) + dTTP(3-) + alpha-D-glucose 1-phosphate(2-) in the intracellular. dTTP:alpha-D-glucose-1-phosphate thymidylyltransferase (EC 2.7.7.24, 2.7.7.33), encoded by Bpro_4018 or MetaCyc_GHI4_4736_MONOMER.

Subsystem: Streptomycin biosynthesis